AGORA2 Clostridium clostridioforme 2 1 49FAA: genome-scale metabolic model of Clostridium clostridioforme 2 1 49FAA (version 2.01)
AGORA2 reconstructs the metabolism of human-associated microbes: drafts from KBase/ModelSEED refined with the DEMETER pipeline (Heinken et al. 2023, PMID 36658342).

The model has 2459 reactions, 2238 metabolites and 1757 genes. Metabolites by compartment: cytosol 1765, extracellular space 473.

Subsystems (reactions, genes):
- Transport, extracellular: 489, 302
- Exchange/demand reaction: 484, 132
- Glycerophospholipid metabolism: 179, 75
- Drug metabolism: 174, 6
- Fatty acid synthesis: 87, 17
- Nucleotide interconversion: 65, 84
- Xenobiotics metabolism: 42, 49
- Glycolysis/gluconeogenesis: 38, 93
- Cell wall biosynthesis: 36, 40
- Vitamin B12 metabolism: 31, 32
- Valine, leucine, and isoleucine metabolism: 30, 30
- Pyruvate metabolism: 30, 68
- Arginine and proline metabolism: 29, 65
- Pentose and glucuronate interconversions: 29, 76
- Starch and sucrose metabolism: 25, 49
- Pentose phosphate pathway: 25, 86
- Fructose and mannose metabolism: 23, 67
- NAD metabolism: 23, 28
- Folate metabolism: 22, 27
- Pyrimidine synthesis: 22, 20
- Aminosugar metabolism: 21, 46
- Methionine and cysteine metabolism: 20, 36
- Flavonoid, isoflavonoid, and polyphenol metabolism: 20, 15
- Peptide metabolism: 19, 4
- Glycine, serine, alanine, and threonine metabolism: 19, 52
- Lysine metabolism: 18, 34
- Pyrimidine catabolism: 18, 27
- Citric acid cycle: 17, 19
- Purine catabolism: 17, 40
- Histidine metabolism: 16, 20
- Tryptophan metabolism: 15, 23
- Terpenoid backbone biosynthesis: 15, 17
- Phenylalanine metabolism: 15, 26
- Vitamin B6 metabolism: 13, 24
- Thiamine metabolism: 13, 21
- Miscellaneous: 12, 29
- Fatty acid oxidation: 12, 23
- Vitamin B2 metabolism: 12, 21
- Reactions with no subsystem: 12, 17
- Glyoxylate and dicarboxylate metabolism: 12, 23
- Purine synthesis: 11, 12
- Ubiquinone and other terpenoid-quinone biosynthesis: 11, 2
- CoA synthesis: 10, 11
- Propanoate metabolism: 10, 26
- Inositol phosphate metabolism: 10, 7
- Alanine and aspartate metabolism: 10, 24
- Glutamate metabolism: 10, 28
- Beta-alanine metabolism: 9, 16
- Urea cycle: 9, 16
- Galactose metabolism: 9, 27
- Tyrosine metabolism: 8, 42
- Sulfur metabolism: 8, 25
- Plant polysaccharide degradation: 7, 21
- Butanoate metabolism: 6, 11
- Nucleotide sugar metabolism: 6, 13
- Glutathione metabolism: 6, 12
- Methane metabolism: 5, 9
- Heme synthesis: 5, 4
- Ascorbate and aldarate metabolism: 5, 11
- Lipopolysaccharide biosynthesis: 5, 10
- Caffeine metabolism: 4, 2
- N-glycan degradation: 4, 13
- Nucleotide salvage pathway: 4, 5
- Cholesterol metabolism: 4, 4
- O-glycan degradation: 4, 1
- Vitamin A metabolism: 4, 17
- Unassigned: 4, 9
- Aminobenzoate degradation: 3, 4
- Biotin metabolism: 3, 10
- Sphingolipid metabolism: 3, 12
- Others: 3, 4
- Bile acid metabolism: 3, 7
- Squalene and cholesterol synthesis: 3, 7
- Geraniol degradation: 3, 11
- Nitrogen metabolism: 3, 5
- Taurine and hypotaurine metabolism: 3, 5
- D-Arginine and D-ornithine metabolism: 3, 2
- Isoquinoline alkaloid biosynthesis: 3, 7
- Chlorocyclohexane and chlorobenzene degradation: 2, 1
- Atrazine degradation: 2, 3
- Benzoate degradation: 2, 3
- Polyketide sugar unit biosynthesis: 2, 2
- Steroid metabolism: 2, 3
- Xylene degradation: 2, 1
- Bile acid synthesis: 2, 12
- Limonene and pinene degradation: 2, 2
- Naphthalene degradation: 2, 4
- Selenoamino acid metabolism: 2, 2
- ROS detoxification: 2, 4
- Tropane, piperidine and pyridine alkaloid biosynthesis: 1, 1
- Zeatin biosynthesis: 1, 1
- Toluene degradation: 1, 1
- Nicotine degradation: 1, 1
- Heparan sulfate degradation: 1, 2
- tRNA Charging: 1, 1
- Inorganic ion metabolism: 1, 1
- Glycosphingolipid metabolism: 1, 11
- Primary amine metabolism: 1, 1
- Oxalate metabolism: 1, 1
- Cyanoamino acid metabolism: 1, 7
- Histone phosphorylation: 1, 2
- Oxidative phosphorylation: 1, 3
- Porphyrin and chlorophyll metabolism: 1, 1
- Lipoate metabolism: 1, 1
- Carbon fixation in photosynthetic organisms: 1, 2
- Biosynthesis of siderophore group nonribosomal peptides: 1, 1